ReBMGly (HelgeMonsson/MasterThesis): Arginine and proline metabolism
Organism: Escherichia coli str. K-12 substr. MG1655
39 reactions and 41 genes.
The model file names no subsystems; reactions are grouped by the subsystem or pathway that their identifiers have in BiGG, VMH, KEGG or MetaCyc, so a group may be only a fragment of its pathway.

reaction | equation | compartment | EC | gene rule | PMID
Acetylornithine deacetylase | N2-Acetyl-L-ornithine + H2O → Acetate + Ornithine | cytosol | 3.5.1.14, 3.5.1.16 | argE | -
Ornithine carbamoyltransferase | Carbamoyl phosphate + Ornithine ⇌ L-Citrulline + H+ + Phosphate | cytosol | 2.1.3.3 | argI or argF | -
Argininosuccinate synthase | L-Aspartate + ATP + L-Citrulline → AMP + N(omega)-(L-Arginino)succinate + H+ + Diphosphate | cytosol | 6.3.4.5 | argG | -
Argininosuccinate lyase | N(omega)-(L-Arginino)succinate ⇌ L-Arginine + Fumarate | cytosol | 4.3.2.1 | argH | -
Arginine decarboxylase | L-Arginine + H+ → Agmatine + CO2 | cytosol | 4.1.1.19 | adiA | -
Agmatinase | Agmatine + H2O → Putrescine + Urea | cytosol | 3.5.3.11 | speB | -
Putrescine Transaminase | 2-Oxoglutarate + Putrescine → 4-Aminobutanal + L-Glutamate | cytosol | 2.6.1.29, 2.6.1.82 | patA | -
Aminobutyraldehyde dehydrogenase | 4-Aminobutanal + H2O + Nicotinamide adenine dinucleotide → 4-Aminobutanoate + 2 H+ + Nicotinamide adenine dinucleotide - reduced | cytosol | 1.2.1.-, 1.2.1.19, 1.2.1.3 | patD | -
4-aminobutyrate transaminase | 4-Aminobutanoate + 2-Oxoglutarate → L-Glutamate + Succinic semialdehyde | cytosol | 2.6.1.19 | gabT or puuE | -
N-acetylglutamate synthase | Acetyl-CoA + L-Glutamate → N-Acetyl-L-glutamate + Coenzyme A + H+ | cytosol | 2.3.1.1 | argA | -
Acetylglutamate kinase | N-Acetyl-L-glutamate + ATP → N-Acetyl-L-glutamyl 5-phosphate + ADP | cytosol | 2.7.2.8 | argB | -
N-acetyl-g-glutamyl-phosphate reductase | N-Acetyl-L-glutamate 5-semialdehyde + Nicotinamide adenine dinucleotide phosphate + Phosphate ⇌ N-Acetyl-L-glutamyl 5-phosphate + H+ + Nicotinamide adenine dinucleotide phosphate - reduced | cytosol | 1.2.1.38 | argC | -
Acetylornithine transaminase | N2-Acetyl-L-ornithine + 2-Oxoglutarate ⇌ N-Acetyl-L-glutamate 5-semialdehyde + L-Glutamate | cytosol | 2.6.1.11 | astC or argD or gabT or puuE | -
Glutamate 5-kinase | ATP + L-Glutamate → ADP + L-Glutamate 5-phosphate | cytosol | 2.7.2.11 | proB | -
Glutamate-5-semialdehyde dehydrogenase | L-Glutamate 5-phosphate + H+ + Nicotinamide adenine dinucleotide phosphate - reduced → L-Glutamate 5-semialdehyde + Nicotinamide adenine dinucleotide phosphate + Phosphate | cytosol | 1.2.1.41 | proA | -
L-glutamate 5-semialdehyde dehydratase (spontaneous) | L-Glutamate 5-semialdehyde → 1-Pyrroline-5-carboxylate + H2O + H+ | cytosol | - | none (spontaneous) | -
1-pyrroline-5-carboxylate dehydrogenase | 1-Pyrroline-5-carboxylate + 2 H2O + Nicotinamide adenine dinucleotide → L-Glutamate + H+ + Nicotinamide adenine dinucleotide - reduced | cytosol | 1.2.1.88, 1.5.1.12 | putA | -
Pyrroline-5-carboxylate reductase | 1-Pyrroline-5-carboxylate + 2 H+ + Nicotinamide adenine dinucleotide phosphate - reduced → Nicotinamide adenine dinucleotide phosphate + L-Proline | cytosol | 1.5.1.2 | proC | -
Proline dehydrogenase (q8) | L-Proline + Ubiquinone-8 → 1-Pyrroline-5-carboxylate + H+ + Ubiquinol-8 | cytosol | - | putA | -
Gamma-hydroxybutyrate dehydrogenase (NADH) | H+ + Nicotinamide adenine dinucleotide - reduced + Succinic semialdehyde ⇌ Gamma-hydroxybutyrate + Nicotinamide adenine dinucleotide | cytosol | 1.1.1.61 | yihU | -
Succinate-semialdehyde dehydrogenase (NAD) | H2O + Nicotinamide adenine dinucleotide + Succinic semialdehyde → 2 H+ + Nicotinamide adenine dinucleotide - reduced + Succinate | cytosol | 1.2.1.16, 1.2.1.24 | sad | -
Succinate-semialdehyde dehydrogenase (NADP) | H2O + Nicotinamide adenine dinucleotide phosphate + Succinic semialdehyde → 2 H+ + Nicotinamide adenine dinucleotide phosphate - reduced + Succinate | cytosol | 1.2.1.16, 1.2.1.79 | sad or gabD | -
Spermidine synthase | S-Adenosylmethioninamine + Putrescine → 5-Methylthioadenosine + H+ + Spermidine | cytosol | 2.5.1.16 | speE | -
Methylthioadenosine nucleosidase | 5-Methylthioadenosine + H2O → 5-Methylthio-D-ribose + Adenine | cytosol | 3.2.2.16, 3.2.2.9 | mtn | -
Glutathionylspermidine synthetase | ATP + Reduced glutathione + Spermidine → ADP + Glutathionylspermidine + H+ + Phosphate | cytosol | 6.3.1.8, 6.3.1.9 | gss | -
Glutathionylspermidine amidase | Glutathionylspermidine + H2O → Reduced glutathione + Spermidine | cytosol | 3.5.1.-, 3.5.1.78 | gss | -
Spermidine acetyltransferase | Acetyl-CoA + Spermidine → N1-Acetylspermidine + Coenzyme A + H+ | cytosol | 2.3.1.57 | speG | -
Spermidine acetyltransferase (N8) | Acetyl-CoA + Spermidine → Coenzyme A + H+ + N8-Acetylspermidine | cytosol | 2.3.1.57, 2.6.1.29 | speG | -
Arginine succinyltransferase | L-Arginine + Succinyl-CoA → Coenzyme A + H+ + N2-Succinyl-L-arginine | cytosol | 2.3.1.109 | astA | -
Succinylarginine dihydrolase | 2 H2O + 2 H+ + N2-Succinyl-L-arginine → CO2 + 2 Ammonium + N2-Succinyl-L-ornithine | cytosol | 3.5.3.23 | astB | -
Succinylornithine transaminase | 2-Oxoglutarate + N2-Succinyl-L-ornithine → L-Glutamate + N2-Succinyl-L-glutamate 5-semialdehyde | cytosol | 2.6.1.81 | astC | -
Succinylglutamic semialdehyde dehydrogenase | H2O + Nicotinamide adenine dinucleotide + N2-Succinyl-L-glutamate 5-semialdehyde → 2 H+ + Nicotinamide adenine dinucleotide - reduced + N2-Succinyl-L-glutamate | cytosol | 1.2.1.71 | astD | -
Succinylglutamate desuccinylase | H2O + N2-Succinyl-L-glutamate → L-Glutamate + Succinate | cytosol | 3.5.1.96 | astE | -
Ornithine Decarboxylase | H+ + Ornithine → CO2 + Putrescine | cytosol | 4.1.1.17 | speC or speF | -
Adenosylmethionine decarboxylase | S-Adenosyl-L-methionine + H+ → S-Adenosylmethioninamine + CO2 | cytosol | 4.1.1.50 | speD | -
Aminopropylcadaverine synthase | 1,5-Diaminopentane + S-Adenosylmethioninamine → 5-Methylthioadenosine + H+ + N-3-aminopropyl-1,5-diaminopentane | cytosol | 2.5.1, 2.5.1.16 | speE | -
Aminopeptidase (pro-gly) | H2O + L-Prolinylglycine → Glycine + L-Proline | cytosol | - | pepB or pepN or pepA or pepD | -
Arginine decarboxylase | L-Arginine + H+ → Agmatine + CO2 | periplasm | 4.1.1.19 | speA | -
Carbamoyl-phosphate synthase (glutamine-hydrolysing) | 2 ATP + L-Glutamine + H2O + Bicarbonate → 2 ADP + Carbamoyl phosphate + L-Glutamate + 2 H+ + Phosphate | cytosol | 6.3.5.5 | carA and carB | -

Genes: gabT, puuE, patD, argB, argA, argE, astC, argD, speD, speB, argC, pepB, pepN, pepA, pepD, speE, adiA, speA, argH, argG, astA, carA, carB, proA, yihU, proB, gss, mtn, argI, argF, speC, speF, putA, proC, patA, astB, astE, astD, speG, sad, gabD